One subsystem of AGORA2 Mycobacterium abscessus 6G 0212, a genome-scale metabolic model of Mycobacterium abscessus 6G 0212, version 2.01: 7 reactions and 6 genes.
Reactions are grouped by the subsystem they have in other AGORA2 strains.

1. Cytidine Deaminase, EC 3.5.4.5
   Cytidine + Water + proton → Ammonium + Uridine  (cytoplasm)
   Genes: HJ90_RS06540

2. Deoxycytidine Deaminase, EC 3.5.4.5
   Deoxycytidine + Water + proton → Deoxyuridine + Ammonium  (cytoplasm)
   Genes: HJ90_RS06540

3. Dihydropyrimidinase (5, 6-Dihydrouracil), EC 3.5.2.2
   5,6-dihydrouracil + Water → N-carbamoyl-beta-alaninate + proton  (cytoplasm)
   Genes: HJ90_RS10805

4. Dihydropyrimidinase (Dihydrothymine), EC 3.5.2.2
   5,6-dihydrothymine + Water → 3-Ureidoisobutyrate + proton  (cytoplasm)
   Genes: HJ90_RS10805

5. DUTP Diphosphatase, EC 3.6.1.-, 3.6.1.23, 3.6.1.9
   dUTP + Water → dUMP + proton + Diphosphate  (cytoplasm)
   Genes: HJ90_RS09865

6. Thymidine Phosphorylase, EC 2.4.2.2, 2.4.2.4
   hydrogenphosphate + Thymidine ⇌ 2-Deoxy-D-ribose 1-phosphate + Thymine  (cytoplasm)
   Genes: HJ90_RS06545

7. P1,P4-Bis(5-nucleosyl)-tetraphosphate nucleotidohydrolase, EC 3.6.1.17
   Water + P1,P4-Bis(5-uridyl) tetraphosphate; UppppU ⇌ 2 proton + UMP + UTP  (cytoplasm)
   Genes: HJ90_RS11590 or HJ90_RS17565

Genes: HJ90_RS06540, HJ90_RS10805, HJ90_RS09865, HJ90_RS06545, HJ90_RS11590, HJ90_RS17565

Subsystem: Pyrimidine catabolism